Citric acid cycle in Salmonella enterica subsp enterica serovar Kentucky str CVM29188
Subsystem of AGORA2 Salmonella enterica subsp enterica serovar Kentucky str CVM29188, a genome-scale metabolic model of Salmonella enterica subsp enterica serovar Kentucky str CVM29188, version 2.01. It holds 23 reactions and 39 genes.

1. aconitase (half-reaction A, Citrate hydro-lyase) (ACONTa), EC 4.2.1.3
   Citrate <-> cis-Aconitate + H2O  (cytosol)
   Genes: SEKA_RS26745 or ((SEKA_RS12690 or WP_000099464.1) and SEKA_RS12690)

2. aconitase (half-reaction B, Isocitrate hydro-lyase) (ACONTb), EC 4.2.1.3
   cis-Aconitate + H2O <-> Isocitrate  (cytosol)
   Genes: SEKA_RS26745 or (SEKA_RS12690 and (WP_000099464.1 or SEKA_RS12690))

3. isocitrate dehydrogenase NAD irreversible (ICDHxi)
   Isocitrate + NAD+ -> 2-Oxoglutarate + CO2 + NADH  (cytosol)

4. 2-oxoglutarate dehydrogenase (r0163c), EC 1.2.4.2
   2-Oxoglutarate + H+ + Thiamine diphosphate -> 3-Carboxy-1-hydroxypropyl-ThPP + CO2  (cytosol)
   Genes: 439842.1.4546_13.peg or 439842.1.462_11.peg or 439842.1.463_12.peg

5. 3-Carboxy-1-hydroxypropyl-ThPP:lipoamide (3CARLPDH), EC 1.2.4.2
   3-Carboxy-1-hydroxypropyl-ThPP + lipoamide <-> S-Succinyldihydrolipoamide + Thiamine diphosphate  (cytosol)
   Genes: 439842.1.4546_13.peg or 439842.1.462_11.peg or 439842.1.463_12.peg

6. Isocitrate Dehydrogenase (NADP) (ICDHy), EC 1.1.1.42
   Isocitrate + NADP+ -> 2-Oxoglutarate + CO2 + NADPH  (cytosol)
   Genes: 439842.1.909_7.peg

7. Isocitrate lyase (ICL), EC 4.1.3.1
   Isocitrate -> glyoxylate + Succinate  (cytosol)
   Genes: 439842.1.3954_41.peg

8. succinate dehydrogenase (SUCD1i)
   FAD + Succinate -> FADH2 + Fumarate  (cytosol)

9. fumarate reductase (FRD2), EC 1.3.99.1
   Fumarate + Menaquinol 8 -> Menaquinone 8 + Succinate  (cytosol)
   Genes: 439842.1.4131_26.peg or 439842.1.4132_24.peg

10. succinate dehydrogenase (irreversible) (menaquinone8) (SUCDimq)
   Menaquinone 8 + Succinate -> Fumarate + Menaquinol 8  (cytosol)
   Genes: 439842.1.458_29.peg or 439842.1.459_33.peg

11. fumarate reductase (FRD3), EC 1.3.99.1
   2-Demethylmenaquinol 8 + Fumarate -> 2-Demethylmenaquinone 8 + Succinate  (cytosol)
   Genes: 439842.1.4131_26.peg or 439842.1.4132_24.peg

12. succinate dehydrogenase (irreversible) (SUCDi), EC 1.3.5.2
   Ubiquinone-8 + Succinate -> Fumarate + Ubiquinol-8  (cytosol)
   Genes: 439842.1.458_29.peg or 439842.1.459_33.peg

13. fumarate reductase (FRD7), EC 1.3.99.1
   Fumarate + Ubiquinol-8 -> Ubiquinone-8 + Succinate  (cytosol)

14. succinyl-CoA synthetase (ADP-forming) (SUCOAS), EC 6.2.1.5
   ATP + CoA + Succinate <-> ADP + phosphate + Succinyl-CoA  (cytosol)
   Genes: 439842.1.464_21.peg or 439842.1.465_20.peg

15. succinyl-CoA:enzyme N6-(dihydrolipoyl)lysine S-succinyltransferase, irreversible (r0556ci)
   dihydrolipoamide + Succinyl-CoA -> S-Succinyldihydrolipoamide + CoA  (cytosol)
   Genes: 439842.1.4546_13.peg or 439842.1.462_11.peg or 439842.1.463_12.peg

16. Fumarase (FUM), EC 4.2.1.2
   Fumarate + H2O <-> L-malate  (cytosol)
   Genes: 439842.1.1160_34.peg or 439842.1.1161_36.peg or 439842.1.4077_35.peg or 439842.1.4115_36.peg

17. Malate Dehydrogenase (MDH), EC 1.1.1.299, 1.1.1.37
   L-malate + NAD+ <-> H+ + NADH + Oxaloacetate  (cytosol)
   Genes: 439842.1.2826_38.peg or 439842.1.3135_38.peg

18. ITP oxaloacetate carboxy lyase adding ITP phosphoenolpyruvate forming, irreversible (OAACLi)
   ITP(3-) + Oxaloacetate -> CO2 + IDP(3-) + Phosphoenolpyruvate  (cytosol)
   Genes: SEKA_RS06435 or WP_006494236.1

19. Oxaloacetate synthase, reversible (OAASr), EC 2.3.3.1, 2.3.3.3, 4.1.3.7
   Citrate + CoA + H+ <-> Acetyl-CoA + H2O + Oxaloacetate  (cytosol)
   Genes: 439842.1.456.peg

20. phosphoenolpyruvate carboxykinase (PPCK), EC 4.1.1.49
   ATP + Oxaloacetate -> ADP + CO2 + Phosphoenolpyruvate  (cytosol)
   Genes: SEKA_RS20925

21. malic enzyme (NAD) (ME1), EC 1.1.1.38
   L-malate + NAD+ -> CO2 + NADH + Pyruvate  (cytosol)
   Genes: SEKA_RS11985 or WP_000450509.1

22. Citrate Lyase (CITL), EC 4.1.3.6
   Citrate -> Acetate + Oxaloacetate  (cytosol)
   Genes: (SEKA_RS07870 or SEKA_RS26265) or (SEKA_RS26270 or SEKA_RS07865) or (SEKA_RS26260 or SEKA_RS07875)

23. succinate dehyrdogenase (SUCD4), EC 1.3.99.1
   FADH2 + Ubiquinone-8 <-> FAD + Ubiquinol-8  (cytosol)
   Genes: ((SEKA_RS08365 or SEKA_RS24865) and (SEKA_RS24870 or WP_000775561.1 or SEKA_RS08360)) or SEKA_RS08350 or SEKA_RS08355

Genes: 439842.1.4546_13.peg, 439842.1.462_11.peg, 439842.1.463_12.peg, SEKA_RS26745, SEKA_RS12690, WP_000099464.1, SEKA_RS07870, SEKA_RS26265, SEKA_RS26270, SEKA_RS07865, SEKA_RS26260, SEKA_RS07875, 439842.1.4131_26.peg, 439842.1.4132_24.peg, 439842.1.1160_34.peg, 439842.1.1161_36.peg, 439842.1.4077_35.peg, 439842.1.4115_36.peg, 439842.1.909_7.peg, 439842.1.3954_41.peg, 439842.1.2826_38.peg, 439842.1.3135_38.peg, SEKA_RS11985, WP_000450509.1, SEKA_RS06435, WP_006494236.1, 439842.1.456.peg, SEKA_RS20925, SEKA_RS08365, SEKA_RS24865, SEKA_RS24870, WP_000775561.1, SEKA_RS08360, SEKA_RS08350, SEKA_RS08355, 439842.1.458_29.peg, 439842.1.459_33.peg, 439842.1.464_21.peg, 439842.1.465_20.peg